Starch and sucrose metabolism in an organism or community that the file does not name
Subsystem of model (C-CoMP-STC/GEM-mit1002), a genome-scale metabolic model of an organism or community that the file does not name. It holds 7 reactions and 7 genes.
The model file names no subsystems; reactions are grouped by the subsystem or pathway that their identifiers have in BiGG, VMH, KEGG or MetaCyc, so a group may be only a fragment of its pathway.

reaction | equation | compartment | EC | gene rule | PMID
Maltose:phosphate 1-beta-D-glucosyltransferase | Phosphate + Maltose <-> D-Glucose + beta-D-Glucose 1-phosphate | cytosol | 2.4.1.8 | GCF_001077695.1_assembly_NZ_JXRW01000061.1_14_CDS | -
Amylomaltase (maltotetraose) | Maltose + Maltotetraose <-> D-Glucose + Maltopentaose | cytosol | 3.2.1.20, 2.4.1.8, 2.4.1.25, 4.2.1.131 | GCF_001077695.1_assembly_NZ_JXRW01000023.1_14_CDS | -
Amylomaltase (maltopentaose) | Maltose + Maltopentaose <-> D-Glucose + Maltohexaose | cytosol | 3.2.1.20, 2.4.1.8, 2.4.1.25, 4.2.1.131 | GCF_001077695.1_assembly_NZ_JXRW01000023.1_14_CDS | -
Amylomaltase (maltotriose) | Maltose + Amylotriose <-> D-Glucose + Maltotetraose | cytosol | 3.2.1.20, 2.4.1.8, 2.4.1.25, 4.2.1.131 | GCF_001077695.1_assembly_NZ_JXRW01000023.1_14_CDS | -
cellobiose glucohydrolase | H2O + CELB -> 2 D-Glucose | cytosol | 3.2.1.21, 3.2.1.74 | GCF_001077695.1_assembly_NZ_JXRW01000001.1_169_CDS | -
sucrose:phosphate alpha-D-glucosyltransferase | Phosphate + Sucrose <-> D-Fructose + Glucose-1-phosphate | cytosol | 2.4.1.7 | GCF_001077695.1_assembly_NZ_JXRW01000055.1_10_CDS and GCF_001077695.1_assembly_NZ_JXRW01000013.1_16_CDS | -
ATP:alpha-D-glucose-1-phosphate adenylyltransferase | ATP + Glucose-1-phosphate -> PPi + ADPglucose | cytosol | 2.7.7.27 | GCF_001077695.1_assembly_NZ_JXRW01000003.1_83_CDS and GCF_001077695.1_assembly_NZ_JXRW01000008.1_52_CDS | -